Retinol metabolism in Yersinia pseudotuberculosis serotype IB (strain PB1/+)
Subsystem of Path2Models BMID000000140483, a genome-scale metabolic model of Yersinia pseudotuberculosis serotype IB (strain PB1/+). It holds 2 reactions and 1 gene.
The model assigns no subsystems; reactions are grouped by the KEGG pathway of their KEGG reaction, so a group may be only a fragment of its pathway. Arrows are two-way because the pipeline did not curate directions.

reaction | equation | compartment | EC | gene rule | PMID
retinol:NAD+ oxidoreductase | H(+) + NADH(2-) + retinal ⇌ all-trans-retinol + NAD(+) | intracellular | 1.1.1.1, 1.1.1.105 | YPTS_1627 | -
retinol: NADP+ oxidoreductase | H(+) + retinal + NADPH ⇌ all-trans-retinol + NADP(+) | intracellular | 1.1.1.-, 1.1.1.105, 1.1.1.300 | YPTS_1627 | -